A KEGG organism pathway
Organism: Gordonia sp. PS3 (Prokaryotes > Bacteria > Actinomycetota > Gordonia)
Projected from a reference pathway through KEGG orthologs, so not all of it need apply to this organism.
Only part of this genome's gene assignments is listed here.

## Reaction sequence 1
Step 1: alpha-D-Galactose => alpha-D-Galactose 1-phosphate. ATP + alpha-D-Galactose <=> ADP + alpha-D-Galactose 1-phosphate (R01092, EC 2.7.1.6). Catalysed by galactokinase: galK (ACE11G_17345).
Step 2: alpha-D-Galactose 1-phosphate <=> UDP-alpha-D-galactose. UDP-glucose + alpha-D-Galactose 1-phosphate <=> D-Glucose 1-phosphate + UDP-alpha-D-galactose (R00955, EC 2.7.7.12). Catalysed by UDPglucose--hexose-1-phosphate uridylyltransferase: galT (ACE11G_17340).

## Reaction sequence 2
Step 1: UDP-glucose <=> UDP-alpha-D-galactose (R00291, EC 5.1.3.2). Catalysed by UDP-glucose 4-epimerase: galE (ACE11G_01700), ACE11G_15240.
Step 2: UDP-alpha-D-galactose <=> UDP-alpha-D-galactofuranose (R00505, EC 5.4.99.9). Catalysed by UDP-galactopyranose mutase: glf (ACE11G_16865).

## Further reactions
  D-Tagatose 6-phosphate <=> D-Tagatose 1,6-bisphosphate. D-Tagatose 6-phosphate + ATP <=> D-Tagatose 1,6-bisphosphate + ADP (R03236, EC 2.7.1.11). Catalysed by ATP-dependent phosphofructokinase / diphosphate-dependent phosphofructokinase: ACE11G_05440.
  alpha-D-Glucose <=> alpha-D-Glucose 6-phosphate. ATP + alpha-D-Glucose <=> ADP + alpha-D-Glucose 6-phosphate (R01786, EC 2.7.1.2). Catalysed by glucokinase: ACE11G_06925.
  Sucrose => D-Glucose + D-Fructose. Sucrose + H2O <=> D-Fructose + D-Glucose (R00801, EC 3.2.1.20). Catalysed by alpha-glucosidase: ACE11G_10945.
  D-Glucose 1-phosphate <=> UDP-glucose. UTP + D-Glucose 1-phosphate <=> Diphosphate + UDP-glucose (R00289, EC 2.7.7.9). Catalysed by UTP--glucose-1-phosphate uridylyltransferase: ACE11G_13805.
  D-Glucose 1-phosphate <=> alpha-D-Glucose 6-phosphate (R00959, EC 5.4.2.2). Catalysed by phosphoglucomutase: pgm (ACE11G_04610).

This pathway is Galactose metabolism - Gordonia sp. PS3.
KEGG pathway gop00052
Class: Metabolism > Carbohydrate metabolism

## Modules complete in this genome
  UDP-Gal biosynthesis, Gal => UDP-Gal (M00554)
  UDP-Galf biosynthesis, UDP-Glc => UDP-Galf (M01004)
